One subsystem of AGORA2 Streptococcus agalactiae GB00965, a genome-scale metabolic model of Streptococcus agalactiae GB00965, version 2.01: 6 reactions and 8 genes.

reaction | equation | compartment | EC | gene rule | PMID
3-Ethylmalate glyoxylate-lyase (CoA-butanoylating) | 3-Ethylmalate + CoA + H+ <=> Butanoyl-CoA + glyoxylate + H2O | cytosol | - | WP_000586351.1 | -
Glyoxylate Oxidase | glyoxylate + H2O + NAD+ => 2 H+ + NADH + oxalate(2-) | cytosol | - | WP_000323650.1 | -
Glycolate dehydrogenase (NAD) | glyoxylate + H+ + NADH => glycolate + NAD+ | cytosol | 1.1.1.26 | (SAG0373_RS0108055 and SAG0373_RS0108055) or SAG0373_RS0108055 | -
Glycolate Dehydrogenase (NADP) | glyoxylate + H+ + NADPH => glycolate + NADP+ | cytosol | 1.1.1.79 | SAG0373_RS0108055 and SAG0373_RS0108055 | -
Glycoaldehyde:CO2 ligase | CO2 + glycolaldehyde => H+ + 3-hydroxypyruvate | cytosol | 4.1.1.40 | SAG0373_RS0110430 or QOR44_RS02390 | -
hydroxypyruvate isomerase | 3-hydroxypyruvate <=> 2-Hydroxy-3-oxopropanoate | cytosol | 5.3.1.22 | WP_000686152.1 or lacA or WP_000974606.1 | -

Subsystem: Glyoxylate and dicarboxylate metabolism